A KEGG organism pathway
Organism: Mycobacterium leprae Br4923 (Prokaryotes > Bacteria > Actinomycetota > Mycobacterium)
Projected from a reference pathway through KEGG orthologs, so not all of it need apply to this organism.
Only part of this genome's gene assignments is listed here.

## Reaction sequence 1
1) Phosphoenolpyruvate + CO2 => Oxaloacetate. Orthophosphate + Oxaloacetate <=> H2O + Phosphoenolpyruvate + CO2 (R00345, EC 4.1.1.31). Catalysed by phosphoenolpyruvate carboxylase: ppc (MLBr00578).
2) Oxaloacetate => (S)-Malate. (S)-Malate + NAD+ <=> Oxaloacetate + NADH + H+ (R00342, EC 1.1.1.37). Catalysed by malate dehydrogenase: mdh (MLBr01091).

## Reaction sequence 2 (genes listed for only part of it)
1) CO2 + D-Ribulose 1,5-bisphosphate => 3-Phospho-D-glycerate. Reaction R00024.
2) 3-Phospho-D-glycerate => 3-Phospho-D-glyceroyl phosphate. ATP + 3-Phospho-D-glycerate <=> ADP + 3-Phospho-D-glyceroyl phosphate (R01512, EC 2.7.2.3). Catalysed by phosphoglycerate kinase: pgk (MLBr00571).
3) 3-Phospho-D-glyceroyl phosphate => D-Glyceraldehyde 3-phosphate. D-Glyceraldehyde 3-phosphate + Orthophosphate + NAD+ <=> 3-Phospho-D-glyceroyl phosphate + NADH + H+ (R01061, EC 1.2.1.12). Catalysed by glyceraldehyde 3-phosphate dehydrogenase (phosphorylating): gap (MLBr00570).
4) D-Glyceraldehyde 3-phosphate <=> Glycerone phosphate (R01015, EC 5.3.1.1). Catalysed by triosephosphate isomerase (TIM): tpi (MLBr00572).
5) D-Glyceraldehyde 3-phosphate + Glycerone phosphate => D-Fructose 1,6-bisphosphate. D-Fructose 1,6-bisphosphate <=> Glycerone phosphate + D-Glyceraldehyde 3-phosphate (R01068, EC 4.1.2.13). Catalysed by fructose-bisphosphate aldolase, class II: fba (MLBr00286).
6) D-Fructose 1,6-bisphosphate => D-Fructose 6-phosphate. D-Fructose 1,6-bisphosphate + H2O <=> D-Fructose 6-phosphate + Orthophosphate (R00762, EC 3.1.3.11). Catalysed by fructose-1,6-bisphosphatase II: MLBr01946.
7) D-Fructose 6-phosphate + D-Glyceraldehyde 3-phosphate <=> D-Erythrose 4-phosphate + D-Xylulose 5-phosphate (R01067, EC 2.2.1.1). Catalysed by transketolase: tkt (MLBr00583).
8) D-Erythrose 4-phosphate + Glycerone phosphate => Sedoheptulose 1,7-bisphosphate. Sedoheptulose 1,7-bisphosphate <=> Glycerone phosphate + D-Erythrose 4-phosphate (R01829, EC 4.1.2.13). Catalysed by fructose-bisphosphate aldolase, class II: fba.
9) From the product of step 7: D-Erythrose 4-phosphate + D-Fructose 6-phosphate => Sedoheptulose 7-phosphate + D-Glyceraldehyde 3-phosphate. Sedoheptulose 7-phosphate + D-Glyceraldehyde 3-phosphate <=> D-Erythrose 4-phosphate + D-Fructose 6-phosphate (R08575, EC 2.2.1.2). Catalysed by transaldolase: tal (MLBr00582).
10) From the product of step 8: Sedoheptulose 1,7-bisphosphate => Sedoheptulose 7-phosphate. Reaction R01845.
11) Sedoheptulose 7-phosphate + D-Glyceraldehyde 3-phosphate <=> D-Ribose 5-phosphate + D-Xylulose 5-phosphate (R01641, EC 2.2.1.1). Catalysed by transketolase: tkt.
12) D-Ribose 5-phosphate <=> D-Ribulose 5-phosphate (R01056, EC 5.3.1.6). Catalysed by ribose 5-phosphate isomerase B: MLBr01484.
13) From the product of step 11: D-Xylulose 5-phosphate => D-Ribulose 5-phosphate. D-Ribulose 5-phosphate <=> D-Xylulose 5-phosphate (R01529, EC 5.1.3.1). Catalysed by ribulose-phosphate 3-epimerase: rpe (MLBr00554).
14) D-Ribulose 5-phosphate => D-Ribulose 1,5-bisphosphate. Reaction R01523.

## Further reactions
  Pyruvate => Phosphoenolpyruvate. ATP + Pyruvate + Orthophosphate <=> AMP + Phosphoenolpyruvate + Diphosphate (R00206, EC 2.7.9.1). Catalysed by pyruvate, orthophosphate dikinase: ppdK (MLBr00955).

Name of this pathway: Carbon fixation in photosynthetic organisms - Mycobacterium leprae Br4923
KEGG pathway mlb00710
Class: Metabolism > Energy metabolism

## Modules complete in this genome
  CAM (Crassulacean acid metabolism), dark (M00168)
